A KEGG organism pathway
Organism: Bradyrhizobium sp. CCGE-LA001 (Prokaryotes > Bacteria > Alphaproteobacteria > Bradyrhizobium)
Projected from a reference pathway through KEGG orthologs, so not all of it need apply to this organism.
Only part of this genome's gene assignments is listed here.

[Genes]
* BCCGELA001_00240: polyribonucleotide nucleotidyltransferase [K00962; EC 2.7.7.8]
* BCCGELA001_32260: crossover junction endodeoxyribonuclease RuvC [K01159; EC 3.1.21.10]
* BCCGELA001_16920: replicative DNA helicase [K02314; EC 5.6.2.3]
* BCCGELA001_07090: DNA primase [K02316; EC 2.7.7.101]
* BCCGELA001_03665: DNA polymerase I [K02335; EC 2.7.7.7]
* BCCGELA001_20615: DNA polymerase III subunit alpha [K02337; EC 2.7.7.7]
* BCCGELA001_00010: DNA polymerase III subunit beta [K02338; EC 2.7.7.7]
* BCCGELA001_17115: DNA polymerase III subunit chi [K02339; EC 2.7.7.7]
* BCCGELA001_01005: DNA polymerase III subunit delta [K02340; EC 2.7.7.7]
* BCCGELA001_19135: DNA polymerase III subunit delta' [K02341; EC 2.7.7.7]
* BCCGELA001_00950: DNA polymerase III subunit epsilon [K02342; EC 2.7.7.7]
* BCCGELA001_03760: DNA polymerase III subunit gamma\/tau [K02343; EC 2.7.7.7]
* BCCGELA001_32255: Holliday junction ATP-dependent DNA helicase RuvA [K03550]
* BCCGELA001_32250: ATP-dependent DNA helicase RuvB [K03551; EC 5.6.2.4]
* BCCGELA001_21445: DNA repair protein RecO [K03584]
* BCCGELA001_10020: DNA repair protein RecN [K03631]
* BCCGELA001_02660: ATP-dependent DNA helicase RecQ [K03654; EC 5.6.2.4]
* BCCGELA001_19680: ATP-dependent DNA helicase RecG [K03655; EC 5.6.2.4]
* BCCGELA001_10210: AAA family ATPase [K03657; EC 5.6.2.4]
* BCCGELA001_23110: ATP-dependent DNA helicase [K03657; EC 5.6.2.4]
* BCCGELA001_01990: primosomal protein N' [K04066; EC 5.6.2.4]
* BCCGELA001_00380: DNA helicase UvrD [K16898; EC 5.6.2.4, 3.1.-.-]
* BCCGELA001_00375: double-strand break repair protein AddB [K16899; EC 5.6.2.4, 3.1.-.-]

The pathway described above: Homologous recombination - Bradyrhizobium sp. CCGE-LA001
KEGG pathway brc03440
Class: Genetic Information Processing > Replication and repair
